D-Glutamine and D-glutamate metabolism in an organism or community that the file does not name
Subsystem of KG3 (YunliEricHsieh/IMIC), a genome-scale metabolic model of an organism or community that the file does not name. It holds 3 reactions and 3 genes.
The model file names no subsystems; reactions are grouped by the subsystem or pathway that their identifiers have in BiGG, VMH, KEGG or MetaCyc, so a group may be only a fragment of its pathway.

1. UDP-N-acetylmuramate:L-alanine ligase (ADP-forming), EC 6.3.2.8
   ATP + L-Alanine + UDP-MurNAc -> ADP + Phosphate + H+ + UDP-N-acetylmuramoyl-L-alanine  (cytosol)
   Genes: gene-HLX45_01455
   Rhea 23375, 23373; KEGG R03193; MetaNetX MNXR141984, MNXR138901

2. UDP-N-acetylmuramoyl-L-alanine:D-glutamate ligase(ADP-forming), EC 6.3.2.9
   ATP + D-Glutamate + UDP-N-acetylmuramoyl-L-alanine -> ADP + Phosphate + H+ + UDP-N-acetylmuramoyl-L-alanyl-D-glutamate  (cytosol)
   Genes: gene-HLX45_00980
   Rhea 16432, 16430; KEGG R02783; MetaNetX MNXR138900, MNXR105038

3. glutamate racemase, EC 5.1.1.3
   L-Glutamate <-> D-Glutamate  (cytosol)
   Genes: gene-HLX45_11505
   Rhea 12816; KEGG R00260; MetaNetX MNXR100288

Genes: gene-HLX45_01455, gene-HLX45_00980, gene-HLX45_11505